A KEGG organism pathway
Organism: Methylomonas sp. EFPC3 (Prokaryotes > Bacteria > other Gammaproteobacteria > Methylomonas)
Derived from the reference map by orthology, which does not show that the pathway is active here.
Only part of this genome's gene assignments is listed here.

Reactions:
  Urea => CO2. Urea + H2O <=> CO2 + 2 Ammonia (R00131, EC 3.5.1.5). Catalysed by urease subunit alpha: ureC (PL263_08750); urease subunit gamma: ureA (PL263_08740).
  Urea => HCO3-. Urea + 2 H2O <=> HCO3- + 2 Ammonia (R13420, EC 3.5.1.5). Catalysed by urease subunit alpha: ureC; urease subunit gamma: ureA.

Name of this pathway: Atrazine degradation - Methylomonas sp. EFPC3
KEGG pathway meec00791
Class: Metabolism > Xenobiotics biodegradation and metabolism
